Lactobacillus backii strain L101 (Tjmoutinho/Lactobacillus): Taurine and hypotaurine metabolism
Organism: Loigolactobacillus backii
3 reactions and 5 genes.
The model file names no subsystems; reactions are grouped by the subsystem or pathway that their identifiers have in BiGG, VMH, KEGG or MetaCyc, so a group may be only a fragment of its pathway.

- ATP + Acetate <-> ADP + Acetylphosphate in the cytosol. ATP:acetate phosphotransferase (EC 2.7.2.1, 2.7.2.15), encoded by 375175__SBML_DOTUSBML_DOT__peg_._1312 or 375175__SBML_DOTUSBML_DOT__peg_._1548 or 375175__SBML_DOTUSBML_DOT__peg_._2101.
- Phosphate + Acetyl-CoA <-> CoA + Acetylphosphate in the cytosol. acetyl-CoA:phosphate acetyltransferase (EC 2.3.1.8), encoded by 375175__SBML_DOTUSBML_DOT__peg_._2076.
- L-Arginine + Taurine <-> Ornithine + Taurocyamine in the cytosol. L-arginine:taurine amidinotransferase (EC 2.1.4.1), encoded by 375175__SBML_DOTUSBML_DOT__peg_._503.

Genes: 375175__SBML_DOTUSBML_DOT__peg_._1312, 375175__SBML_DOTUSBML_DOT__peg_._1548, 375175__SBML_DOTUSBML_DOT__peg_._2101, 375175__SBML_DOTUSBML_DOT__peg_._503, 375175__SBML_DOTUSBML_DOT__peg_._2076